Pyruvate Metabolism in an organism or community that the file does not name
Subsystem of iAP1008 (ZenglerLab/AspergillusGEM), a genome-scale metabolic model of an organism or community that the file does not name. It holds 45 reactions and 92 genes.

- Acetate + ATP + Coenzyme A → Acetyl-CoA + AMP + Diphosphate in the _x. Acetyl CoA synthetase (EC 6.2.1.1), encoded by APT_5529 or APT_2833 or APT_9612 or APT_5922 or APT_4683 or APT_8902 or APT_5434.
- Acetyl-CoA + H2O + Oxaloacetate → Citrate + Coenzyme A + H+ in the _x. Citrate synthase (EC 2.3.3.1, 2.3.3.16, 2.3.3.3), encoded by APT_9319 or APT_9319 or APT_5045 or APT_4032.
- Citrate ⇌ Isocitrate in the _x. Aconitate hydratase, glyoxysome (EC 4.2.1.3), encoded by APT_456 or APT_456 or APT_456 or APT_456.
- Isocitrate + Nicotinamide adenine dinucleotide phosphate → 2-Oxoglutarate + CO2 + Nicotinamide adenine dinucleotide phosphate - reduced in the _x. Isocitrate dehydrogenase  NADP (EC 1.1.1.42), encoded by APT_5238.
- Acetaldehyde + H+ + Nicotinamide adenine dinucleotide - reduced → Ethanol + Nicotinamide adenine dinucleotide in the _m. Alcohol dehydrogenase  reverse rxn  acetaldehyde   ethanol   mitochondrial (EC 1.1.1.1, 1.1.1.71), encoded by APT_5733 or APT_7236 or APT_822 or APT_9193 or APT_8550 or APT_8332 or APT_8893 or APT_8326 or APT_7640 or APT_6442 or APT_4507 or APT_4297 or APT_11080 or APT_8589 or APT_8332 or APT_9429 or APT_8332 or APT_9519 or APT_9032 or APT_6590 or APT_3413 or APT_6025 or APT_2537.
- Acetaldehyde + H2O + Nicotinamide adenine dinucleotide → Acetate + 2 H+ + Nicotinamide adenine dinucleotide - reduced in the _m. Aldehyde dehydrogenase  acetylaldehyde  NAD   mitochondrial (EC 1.2.1.3, 1.2.1.5), encoded by APT_7601 or APT_4217 or APT_3032 or APT_10040 or APT_7601 or APT_7601 or APT_9452 or APT_10395 or APT_5004 or APT_7601 or APT_2481 or APT_4497.
- Acetate + ATP + Coenzyme A → Acetyl-CoA + AMP + Diphosphate in the _m. Acetyl CoA synthetase (EC 6.2.1.1), encoded by APT_5529 or APT_2833 or APT_9612 or APT_5922 or APT_4683 or APT_8902 or APT_5434.
- Acetyl-CoA + H2O → Acetate + Coenzyme A + H+ in the _m. Acetyl CoA hydrolase  mitochondrial  irreversible (EC 3.1.2.1), encoded by APT_7275.
- Acetyl-CoA + H2O + Oxaloacetate → Citrate + Coenzyme A + H+ in the _m. Citrate synthase (EC 2.3.3.1, 2.3.3.16, 2.3.3.3), encoded by APT_9319 or APT_9319 or APT_5045 or APT_4032.
- Citrate ⇌ Isocitrate in the _m. Aconitate hydratase (EC 4.2.1.3), encoded by APT_456 or APT_456 or APT_456 or APT_456.
- Isocitrate + Nicotinamide adenine dinucleotide → 2-Oxoglutarate + CO2 + Nicotinamide adenine dinucleotide - reduced in the _m. Isocitrate dehydrogenase  NAD (EC 1.1.1.286, 1.1.1.41), encoded by APT_10734.
- 2-Oxoglutarate + H+ + Lipoamide ⇌ CO2 + S Succinyldihydrolipoamide in the _m. Oxoglutarate dehydrogenase  lipoamide (EC 1.2.4.2), encoded by APT_56215 or APT_936 or APT_4143.
- Coenzyme A + S Succinyldihydrolipoamide → Succinyl-CoA + Dihydrolipoamide in the _m. Oxoglutarate dehydrogenase  dihydrolipoamide S succinyltransferase (EC 2.3.1.61), encoded by APT_56215 or APT_936 or APT_4143.
- Coenzyme A + H+ + S Succinyldihydrolipoamide ⇌ Succinyl-CoA + Dihydrolipoamide in the _m. 2-oxoglutarate dehydrogenase E2 component (EC 2.3.1.61), encoded by APT_936 or APT_5897.
- ATP + Coenzyme A + Succinate ⇌ ADP + Phosphate + Succinyl-CoA in the _m. Succinate  CoA ligase  ADP forming (EC 6.2.1.5), encoded by APT_1077.
- Coenzyme A + GTP + Succinate ⇌ GDP + Phosphate + Succinyl-CoA in the _m. succinyl-CoA ligase (GDP-forming), encoded by APT_3660 and APT_2017.
- Acetyl-CoA + 2-Oxoglutarate + H2O → Coenzyme A + H+ + 2 Hydroxybutane 1 2 4 tricarboxylate in the _m. Homocitrate synthase, no gene assigned.
- Isocitrate + Nicotinamide adenine dinucleotide phosphate → 2-Oxoglutarate + CO2 + Nicotinamide adenine dinucleotide phosphate - reduced in the _m. Isocitrate dehydrogenase  NADP (EC 1.1.1.42), encoded by APT_8435 or (APT_3153 and APT_4721).
- Acetyl-CoA + 2 H+ + 2 Nicotinamide adenine dinucleotide - reduced → Coenzyme A + Ethanol + 2 Nicotinamide adenine dinucleotide in the _m. acetaldehyde-CoA dehydrogenase, mitochondrial, encoded by APT_6446 or APT_6624.
- Acetaldehyde + H2O + Nicotinamide adenine dinucleotide phosphate → Acetate + 2 H+ + Nicotinamide adenine dinucleotide phosphate - reduced in the _m. Aldehyde dehydrogenase  acetylaldehyde  NADP   mitochondrial (EC 1.2.1.-, 1.2.1.4, 1.2.1.5), encoded by APT_7601 or APT_4217 or APT_3032 or APT_10040 or APT_7601 or APT_7601 or APT_9452 or APT_10395 or APT_5004 or APT_7601 or APT_2481 or APT_4497.
- D-Lactate + 2 Ferricytochrome c C42H52FeN8O6S2 → Pyruvate + 2 Ferrocytochrome c C42H53FeN8O6S2 in the _m. D lactate dehydrogenase  mitochondrial, encoded by (APT_7945 or APT_7945 or APT_7945) and APT_5062.
- Formaldehyde + Reduced glutathione + Nicotinamide adenine dinucleotide ⇌ S-Formylglutathione + H+ + Nicotinamide adenine dinucleotide - reduced in the _c. Formaldehyde dehydrogenase (EC 1.1.1.284, 1.2.1.1), encoded by APT_4250.
- Acetyl-CoA + 2-Oxoglutarate + H2O → Coenzyme A + H+ + 2 Hydroxybutane 1 2 4 tricarboxylate in the _n. Homocitrate synthase, encoded by APT_9695.
- ATP + Coenzyme A + Itaconate ⇌ ADP + Phosphate + Itaconyl CoA in the _m. Itaconate  CoA ligase  ADP forming   mitochondrial (EC 6.2.1.5), encoded by APT_2382.
- L-Lactate [_c] + 2 Ferricytochrome c C42H52FeN8O6S2 [_m] → Pyruvate [_c] + 2 Ferrocytochrome c C42H53FeN8O6S2 [_m]. L Lactate dehydrogenase  cytosolicmitochondrial, encoded by (APT_2825 or APT_2447 or APT_2825 or APT_4092) and APT_5433.
- H+ + Pyruvate → Acetaldehyde + CO2 in the _c. Pyruvate decarboxylase (EC 4.1.1.1), encoded by APT_1825 or APT_8227 or APT_9081 or APT_8833 or APT_1825.
- Acetaldehyde + H+ + Nicotinamide adenine dinucleotide - reduced → Ethanol + Nicotinamide adenine dinucleotide in the _c. Alcohol dehydrogenase  reverse rxn  acetaldehyde   ethanol (EC 1.1.1.1, 1.1.1.71), encoded by APT_5733 or APT_7236 or APT_822 or APT_9193 or APT_8550 or APT_8332 or APT_8893 or APT_8326 or APT_7640 or APT_6442 or APT_4507 or APT_4297 or APT_11080 or APT_8589 or APT_8332 or APT_9429 or APT_8332 or APT_9519 or APT_9032 or APT_6590 or APT_3413 or APT_6025 or APT_2537.
- Acetaldehyde + H2O + Nicotinamide adenine dinucleotide phosphate → Acetate + 2 H+ + Nicotinamide adenine dinucleotide phosphate - reduced in the _c. Aldehyde dehydrogenase (acetaldehyde, NADP) (EC 1.2.1.-, 1.2.1.4, 1.2.1.5), encoded by APT_7601 or APT_4217 or APT_3032 or APT_10040 or APT_7601 or APT_7601 or APT_9452 or APT_10395 or APT_5004 or APT_7601 or APT_2481 or APT_4497.
- Acetate + ATP + Coenzyme A → Acetyl-CoA + AMP + Diphosphate in the _c. Acetyl-CoA synthetase (EC 6.2.1.1), encoded by APT_5529 or APT_2833 or APT_9612 or APT_5922 or APT_4683 or APT_8902 or APT_5434.
- Acetyl-CoA + 2 H+ + 2 Nicotinamide adenine dinucleotide - reduced → Coenzyme A + Ethanol + 2 Nicotinamide adenine dinucleotide in the _c. acetaldehyde-CoA dehydrogenase, encoded by APT_6446 or APT_6624.
- Acetyl-CoA + H2O + Oxaloacetate → Citrate + Coenzyme A + H+ in the _c. citrate synthase (EC 2.3.3.1, 2.3.3.16, 2.3.3.3), encoded by APT_9319 or APT_9319 or APT_5045 or APT_4032.
- Citrate ⇌ Isocitrate in the _c. Aconitase (EC 4.2.1.3), encoded by APT_456 or APT_456 or APT_456 or APT_456.
- Isocitrate + Nicotinamide adenine dinucleotide phosphate → 2-Oxoglutarate + CO2 + Nicotinamide adenine dinucleotide phosphate - reduced in the _c. Isocitrate dehydrogenase (NADP) (EC 1.1.1.42), encoded by APT_5238.
- Acetaldehyde + H+ + Pyruvate → CO2 + R Acetoin in the _c. Pyruvate decarboxylase  acetoin forming, encoded by APT_4220 or APT_8544.
- Acetaldehyde + H+ + Nicotinamide adenine dinucleotide phosphate - reduced → Ethanol + Nicotinamide adenine dinucleotide phosphate in the _c. alcohol dehydrogenase (ethanol, NADP), encoded by APT_10880 or APT_3497 or APT_54340 or APT_5652 or APT_6482 or APT_1735 or APT_3497 or APT_235 or APT_8112 or APT_4149 or APT_10695 or APT_10695 or APT_6446 or APT_6624 or APT_5434 or APT_5652 or APT_10880 or APT_3497 or APT_54340 or APT_5652 or APT_6482 or APT_3497 or APT_5652 or APT_235 or APT_8112 or APT_4149 or APT_10695 or APT_10695 or APT_6446 or APT_6624 or APT_5434 or APT_5652 or APT_10880 or APT_3497 or APT_54340 or APT_5652 or APT_6482 or APT_3497 or APT_1735 or APT_1735 or APT_3497 or APT_5652 or APT_235 or APT_8112 or APT_4149 or APT_10695 or APT_10695 or APT_6446 or APT_6624 or APT_5434 or APT_5652.
- Acetaldehyde + H2O + Nicotinamide adenine dinucleotide → Acetate + 2 H+ + Nicotinamide adenine dinucleotide - reduced in the _c. aldehyde dehydrogenase (acetaldehyde, NAD), encoded by APT_11130 or APT_7601 or APT_4217 or APT_3032 or APT_10040 or APT_9394 or APT_7601 or APT_7601 or APT_9552 or APT_11130 or APT_4217 or APT_9452 or APT_5004 or APT_1960 or APT_7601.
- D-Lactate + 2 ficytc ⇌ 2 H+ + Pyruvate + 2 focytc in the _c. D-lactate dehydrogenase (cytochrome), no gene assigned.
- Succinate + Ubiquinone 6 ⇌ Fumarate + Ubiquinol 6 in the _m. Succinate dehydrogenase  ubiquinone 6   mitochondrial (EC 1.3.5.1), encoded by APT_1605 and APT_1606.
- D-Lactate + 2 Ferricytochrome c C42H52FeN8O6S2 → 2 H+ + Pyruvate + 2 Ferrocytochrome c C42H53FeN8O6S2 in the _m. D-lactate dehydrogenase (cytochrome), encoded by APT_5315.
- 2 H+ + 2 Reduced ferredoxin ⇌ 2 Oxidized ferredoxin + H2 in the _c. (FeFe)-hydrogenase, cytoplasm (EC 1.12.7.2, 1.12.99.-), encoded by APT_4163.
- 2 H+ + 2 Reduced ferredoxin ⇌ 2 Oxidized ferredoxin + H2 in the _m. (FeFe)-hydrogenase, mitochondria (EC 1.12.7.2, 1.12.99.-), encoded by APT_4163.
- Reduced glutathione + Nicotinamide adenine dinucleotide + (R)-Lactaldehyde → H+ + (R)-S-Lactoylglutathione + Nicotinamide adenine dinucleotide - reduced in the _c. (R)-Lactaldehyde:NAD+ oxidoreductase (glutathione-formylating), encoded by APT_3426.
- Nicotinamide adenine dinucleotide + (R)-Lactaldehyde ⇌ H+ + Methylglyoxal + Nicotinamide adenine dinucleotide - reduced in the _c. (R)-Lactaldehyde:NAD+ oxidoreductase, encoded by APT_6855.
- L-Lactate + 2 Ferricytochrome c C42H52FeN8O6S2 → 2 H+ + Pyruvate + 2 Ferrocytochrome c C42H53FeN8O6S2 in the _m. L-lactate dehydrogenase (cytochrome), encoded by APT_393 and APT_5315.
- 2 Ferricytochrome c + L-Lactate → 2 H+ + Pyruvate + 2 Ferrocytochrome c in the _x. L-Lactate dehydrogenase (ferricytochrome), encoded by APT_393 and APT_5315.